214675.23.man (O2U/Lepto-Gluc-Metab): alpha-Linolenic acid metabolism
Organism: an organism or community that the file does not name
3 reactions and 2 genes.
The model file names no subsystems; reactions are grouped by the subsystem or pathway that their identifiers have in BiGG, VMH, KEGG or MetaCyc, so a group may be only a fragment of its pathway.
Gene identifiers with a prefix, such as lis:LIL_11435, appear to be sequence matches in KEGG and can belong to other species.

1. rxn07689, EC 2.3.1.16
   (+)-7-Isojasmonic acid CoA + Acetyl-CoA ⇌ 3-Oxo-OPC4-CoA + CoA  (cytosol)
   Genes: lis:LIL_11435 or lil:LA_4114

2. rxn07681, EC 2.3.1.16
   OPC6-CoA + Acetyl-CoA ⇌ 3-Oxo-OPC8-CoA + CoA  (cytosol)
   Genes: lis:LIL_11435 or lil:LA_4114

3. rxn07685, EC 2.3.1.16
   OPC4-CoA + Acetyl-CoA ⇌ 3-Oxo-OPC6-CoA + CoA  (cytosol)
   Genes: lis:LIL_11435 or lil:LA_4114